Purine and Pyrimidine Biosynthesis in an organism or community that the file does not name
Subsystem of 145 (SBRG/bigg_models), a genome-scale metabolic model of an organism or community that the file does not name. It holds 26 reactions and 22 genes.

1. Phosphoribosylaminoimidazole carboxylase (mutase rxn) (AIRC3), EC 5.4.99.18
   5-amino-1-(5-phospho-D-ribosyl)imidazole-4-carboxylate <=> 5-phosphoribosyl-5-carboxyaminoimidazole  (cytosol)
   Genes: ECs0585

2. Aspartate carbamoyltransferase (ASPCT), EC 2.1.3.2
   Carbamoyl phosphate + L-Aspartate => Phosphate + H+ + N-Carbamoyl-L-aspartate  (cytosol)
   Genes: (ECs5221 and ECs5222) or ECs5222

3. Dihydroorotase (DHORTS), EC 3.5.2.3
   (S)-Dihydroorotate + H2O <=> N-Carbamoyl-L-aspartate + H+  (cytosol)
   Genes: ECs1440

4. CTP synthase (glutamine) (CTPS2), EC 6.3.4.2
   L-Glutamine + H2O + ATP + UTP => Phosphate + L-Glutamate + 2 H+ + CTP + ADP  (cytosol)
   Genes: ECs3640

5. Dihydoorotic acid dehydrogenase (quinone8) (DHORD2)
   (S)-Dihydroorotate + Ubiquinone-8 => Orotate + Ubiquinol-8  (cytosol)
   Genes: ECs1029

6. Orotate phosphoribosyltransferase (ORPT), EC 2.4.2.10
   Orotidine 5'-phosphate + Diphosphate <=> Orotate + 5-Phospho-alpha-D-ribose 1-diphosphate  (cytosol)
   Genes: ECs4517

7. Glutamine phosphoribosyldiphosphate amidotransferase (GLUPRT), EC 2.4.2.14
   5-Phospho-alpha-D-ribose 1-diphosphate + L-Glutamine + H2O => 5-Phospho-beta-D-ribosylamine + Diphosphate + L-Glutamate  (cytosol)
   Genes: ECs3196

8. Phosphoribosylglycinamide synthase (PRAGSr), EC 6.3.4.13
   5-Phospho-beta-D-ribosylamine + Glycine + ATP <=> Phosphate + H+ + N1-(5-Phospho-D-ribosyl)glycinamide + ADP  (cytosol)
   Genes: ECs4928

9. Phosphoribosylglycinamide formyltransferase (GARFT), EC 2.1.2.2
   10-Formyltetrahydrofolate + N1-(5-Phospho-D-ribosyl)glycinamide <=> 5,6,7,8-Tetrahydrofolate + H+ + N2-Formyl-N1-(5-phospho-D-ribosyl)glycinamide  (cytosol)
   Genes: ECs3362

10. Phosphoribosylformylglycinamidine synthase (PRFGS), EC 6.3.5.3
   N2-Formyl-N1-(5-phospho-D-ribosyl)glycinamide + L-Glutamine + H2O + ATP => Phosphate + ADP + H+ + L-Glutamate + 2-(Formamido)-N1-(5-phospho-D-ribosyl)acetamidine  (cytosol)
   Genes: ECs3423

11. Phosphoribosylaminoimidazole synthase (PRAIS), EC 6.3.3.1
   2-(Formamido)-N1-(5-phospho-D-ribosyl)acetamidine + ATP => Phosphate + 2 H+ + ADP + 5-amino-1-(5-phospho-D-ribosyl)imidazole  (cytosol)
   Genes: ECs3361

12. Phosphoribosylaminoimidazole carboxylase (AIRC2), EC 6.3.4.18
   Bicarbonate + 5-amino-1-(5-phospho-D-ribosyl)imidazole + ATP => Phosphate + 5-phosphoribosyl-5-carboxyaminoimidazole + H+ + ADP  (cytosol)
   Genes: ECs0584

13. Phosphoribosylaminoimidazolecarboxamide formyltransferase (AICART), EC 2.1.2.3
   10-Formyltetrahydrofolate + 5-Amino-1-(5-Phospho-D-ribosyl)imidazole-4-carboxamide <=> 5,6,7,8-Tetrahydrofolate + 5-Formamido-1-(5-phospho-D-ribosyl)imidazole-4-carboxamide  (cytosol)
   Genes: ECs4929

14. IMP cyclohydrolase (IMPC), EC 2.1.2.3, 3.5.4.10
   H2O + IMP <=> 5-Formamido-1-(5-phospho-D-ribosyl)imidazole-4-carboxamide  (cytosol)
   Genes: ECs4929

15. GAR transformylase-T (GART), EC 2.1.2, 2.1.2.-
   Formate + N1-(5-Phospho-D-ribosyl)glycinamide + ATP => Phosphate + H+ + N2-Formyl-N1-(5-phospho-D-ribosyl)glycinamide + ADP  (cytosol)
   Genes: ECs2559

16. Dihydroorotic acid (menaquinone-8) (DHORD5)
   Menaquinone 8 + (S)-Dihydroorotate => Orotate + Menaquinol 8  (cytosol)
   Genes: ECs1029

17. Orotidine-5'-phosphate decarboxylase (OMPDC), EC 4.1.1.23
   H+ + Orotidine 5'-phosphate => CO2 + UMP  (cytosol)
   Genes: ECs1854

18. Phosphoribosylaminoimidazolesuccinocarboxamide synthase (PRASCSi), EC 6.3.2.6
   5-amino-1-(5-phospho-D-ribosyl)imidazole-4-carboxylate + L-Aspartate + ATP => Phosphate + ADP + H+ + (S)-2-[5-Amino-1-(5-phospho-D-ribosyl)imidazole-4-carboxamido]succinate  (cytosol)
   Genes: ECs3338

19. Adenylosuccinate lyase (ADSL2r), EC 4.3.2.2
   (S)-2-[5-Amino-1-(5-phospho-D-ribosyl)imidazole-4-carboxamido]succinate <=> Fumarate + 5-Amino-1-(5-Phospho-D-ribosyl)imidazole-4-carboxamide  (cytosol)
   Genes: ECs1603

20. Adenylsuccinate lyase (ADSL1r), EC 4.3.2.2
   N6-(1,2-Dicarboxyethyl)-AMP <=> AMP + Fumarate  (cytosol)
   Genes: ECs1603

21. Fumarate dependent DHORD (DHORDfum), EC 1.3.98.1
   (S)-Dihydroorotate + Fumarate => Orotate + Succinate  (cytosol)

22. PRASCS
   5-amino-1-(5-phospho-D-ribosyl)imidazole-4-carboxylate + L-Aspartate + ATP <=> Phosphate + ADP + H+ + (S)-2-[5-Amino-1-(5-phospho-D-ribosyl)imidazole-4-carboxamido]succinate  (cytosol)
   Genes: ECs3338

23. Adenylosuccinate synthase (ADSS), EC 6.3.4.4
   GTP + L-Aspartate + IMP => Phosphate + N6-(1,2-Dicarboxyethyl)-AMP + 2 H+ + GDP  (cytosol)
   Genes: ECs5153

24. GMP reductase (GMPR), EC 1.7.1.7
   Nicotinamide adenine dinucleotide phosphate - reduced + 2 H+ + GMP => Nicotinamide adenine dinucleotide phosphate + Ammonium + IMP  (cytosol)
   Genes: ECs0108

25. IMP dehydrogenase (IMPD), EC 1.1.1.205
   H2O + Nicotinamide adenine dinucleotide + IMP => Nicotinamide adenine dinucleotide - reduced + H+ + Xanthosine 5'-phosphate  (cytosol)
   Genes: ECs3370

26. GMP synthase (GMPS2), EC 6.3.5.2
   L-Glutamine + H2O + Xanthosine 5'-phosphate + ATP => Diphosphate + AMP + 2 H+ + GMP + L-Glutamate  (cytosol)
   Genes: ECs3369